Galactose metabolism in Gardnerella vaginalis
Subsystem of 2702.518 (emmamglass/bacterialvaginosis_interactions), a genome-scale metabolic model of Gardnerella vaginalis. It holds 7 reactions and 18 genes.
The model file names no subsystems; reactions are grouped by the subsystem or pathway that their identifiers have in BiGG, VMH, KEGG or MetaCyc, so a group may be only a fragment of its pathway.
The model names genes by KEGG entries, such as ane:AN27039_2097. These are probably homologs, not this organism's own genes.

1. Sucrose Alpha-Glucohydrolase (rxn33488_c), EC 3.2.1.10, 3.2.1.20, 3.2.1.26
   Sucrose + H2O <=> D-Fructose + ALPHA-D-GLUCOSE  (cytosol)
   Genes: ane:AN27039_2097 or bfr:BF1397 or gvh:HMPREF9231_0082 or riv:Riv7116_2068

2. Lactose galactohydrolase (rxn35560_c), EC 3.2.1.108
   beta-Lactose + H2O <=> beta D-Galactose + ALPHA-D-GLUCOSE  (cytosol)
   Genes: gvg:HMPREF0421_21246 or lrs:PX52LOC_03356 or tit:Thit_0052 or alus:STSP2_02529 or gvh:HMPREF9231_1385 or gvg:HMPREF0421_21247

3. 4-epimerase (rxn38829_c), EC 5.1.3.2
   UDP-glucose <=> UDP-galactose  (cytosol)
   Genes: con:TQ29_09885 or gvg:HMPREF0421_21174

4. UDP-D-galactopyranose furanomutase (rxn00358_c), EC 5.4.99.9
   UDP-galactose <=> UDP-D-galacto-1,4-furanose  (cytosol)
   Genes: gvg:HMPREF0421_20414 or lacy:A4V08_23345

5. UDPglucose:alpha-D-galactose-1-phosphate uridylyltransferase (rxn00701_c), EC 2.7.7.12
   D-Galactose 1-phosphate + UDP-glucose <=> UDP-galactose + Glucose-1-phosphate  (cytosol)
   Genes: gvh:HMPREF9231_0439 or gvg:HMPREF0421_21183

6. Protein-N(pai)-phosphohistidine:sugar N(pai)-phosphotransferase (rxn15459_c), EC 2.7.1.69
   Protein N-pros-phosphohistidine + beta-Lactose <=> Lactose-6-phosphate + Protein histidine  (cytosol)
   Genes: erm:EYR00_14535

7. ATP:D-galactose 1-phosphotransferase (rxn34770_c), EC 2.7.1.6
   ATP + Galactose <=> ADP + H+ + D-Galactose 1-phosphate  (cytosol)
   Genes: gvg:HMPREF0421_21182